One subsystem of blankName (saracardoso/Metabolic_Models), a genome-scale metabolic model of Homo sapiens: 59 reactions and 22 genes.

1. MAR07335, EC 2.4.99.6
   CMP-N-acetylneuraminate + l2fn2m2masn → CMP + H+ + keratan sulfate I biosynthesis, precursor 1  (Golgi apparatus)
   Genes: ST3GAL4 or ST3GAL3

2. MAR07336
   keratan sulfate I biosynthesis, precursor 1 + UDP-N-acetylglucosamine → H+ + keratan sulfate I biosynthesis, precursor 2 + UDP  (Golgi apparatus)
   Genes: B3GNT7 or B3GNT2 or B4GAT1 or QTGAL or B3GNT4 or B3GNT8 or B3GNT3

3. MAR07337
   keratan sulfate I biosynthesis, precursor 2 + UDP-galactose → H+ + keratan sulfate I biosynthesis, precursor 3 + UDP  (Golgi apparatus)
   Genes: B4GALT1 or B4GALT2 or B4GALT5 or B4GALT3

4. MAR07338
   keratan sulfate I biosynthesis, precursor 3 + UDP-N-acetylglucosamine → H+ + keratan sulfate I biosynthesis, precursor 4 + UDP  (Golgi apparatus)
   Genes: B3GNT7 or B3GNT2 or B4GAT1 or QTGAL or B3GNT4 or B3GNT8 or B3GNT3

5. MAR07339, EC 2.8.2.-
   keratan sulfate I biosynthesis, precursor 4 + PAPS → H+ + keratan sulfate I biosynthesis, precursor 5 + PAP  (Golgi apparatus)
   Genes: CHST5 or CHST4 or CHST2 or CHST6

6. MAR07340
   keratan sulfate I biosynthesis, precursor 5 + UDP-galactose → H+ + keratan sulfate I biosynthesis, precursor 6 + UDP  (Golgi apparatus)
   Genes: B4GALT1 or B4GALT2 or B4GALT5 or B4GALT3

7. MAR07341
   keratan sulfate I biosynthesis, precursor 6 + UDP-N-acetylglucosamine → H+ + keratan sulfate I biosynthesis, precursor 7 + UDP  (Golgi apparatus)
   Genes: B3GNT7 or B3GNT2 or B4GAT1 or QTGAL or B3GNT4 or B3GNT8 or B3GNT3

8. MAR07342, EC 2.8.2.-
   keratan sulfate I biosynthesis, precursor 7 + PAPS → H+ + keratan sulfate I biosynthesis, precursor 8 + PAP  (Golgi apparatus)
   Genes: CHST5 or CHST4 or CHST2 or CHST6

9. MAR07343
   keratan sulfate I biosynthesis, precursor 8 + UDP-galactose → H+ + keratan sulfate I biosynthesis, precursor 9 + UDP  (Golgi apparatus)
   Genes: B4GALT1 or B4GALT2 or B4GALT5 or B4GALT3

10. MAR07344
   keratan sulfate I biosynthesis, precursor 9 + UDP-N-acetylglucosamine → H+ + keratan sulfate I biosynthesis, precursor 10 + UDP  (Golgi apparatus)
   Genes: B3GNT7 or B3GNT2 or B4GAT1 or QTGAL or B3GNT4 or B3GNT8 or B3GNT3

11. MAR07345, EC 2.8.2.-
   keratan sulfate I biosynthesis, precursor 10 + PAPS → H+ + keratan sulfate I biosynthesis, precursor 11 + PAP  (Golgi apparatus)
   Genes: CHST5 or CHST4 or CHST2 or CHST6

12. MAR07346
   keratan sulfate I biosynthesis, precursor 11 + UDP-galactose → H+ + keratan sulfate I biosynthesis, precursor 12 + UDP  (Golgi apparatus)
   Genes: B4GALT1 or B4GALT2 or B4GALT5 or B4GALT3

13. MAR07347
   keratan sulfate I biosynthesis, precursor 12 + UDP-N-acetylglucosamine → H+ + keratan sulfate I biosynthesis, precursor 13 + UDP  (Golgi apparatus)
   Genes: B3GNT7 or B3GNT2 or B4GAT1 or QTGAL or B3GNT4 or B3GNT8 or B3GNT3

14. MAR07348, EC 2.8.2.-
   keratan sulfate I biosynthesis, precursor 13 + PAPS → H+ + keratan sulfate I biosynthesis, precursor 14 + PAP  (Golgi apparatus)
   Genes: CHST5 or CHST4 or CHST2 or CHST6

15. MAR07349
   keratan sulfate I biosynthesis, precursor 14 + UDP-galactose → H+ + keratan sulfate I biosynthesis, precursor 15 + UDP  (Golgi apparatus)
   Genes: B4GALT1 or B4GALT2 or B4GALT5 or B4GALT3

16. MAR07350
   keratan sulfate I biosynthesis, precursor 15 + UDP-N-acetylglucosamine → H+ + keratan sulfate I biosynthesis, precursor 16 + UDP  (Golgi apparatus)
   Genes: B3GNT7 or B3GNT2 or B4GAT1 or QTGAL or B3GNT4 or B3GNT8 or B3GNT3

17. MAR07351, EC 2.8.2.-
   keratan sulfate I biosynthesis, precursor 16 + PAPS → H+ + keratan sulfate I biosynthesis, precursor 17 + PAP  (Golgi apparatus)
   Genes: CHST5 or CHST4 or CHST2 or CHST6

18. MAR07352
   keratan sulfate I biosynthesis, precursor 17 + UDP-galactose → H+ + keratan sulfate I biosynthesis, precursor 18 + UDP  (Golgi apparatus)
   Genes: B4GALT1 or B4GALT2 or B4GALT5 or B4GALT3

19. MAR07353
   keratan sulfate I biosynthesis, precursor 18 + UDP-N-acetylglucosamine → H+ + keratan sulfate I biosynthesis, precursor 19 + UDP  (Golgi apparatus)
   Genes: B3GNT7 or B3GNT2 or B4GAT1 or QTGAL or B3GNT4 or B3GNT8 or B3GNT3

20. MAR07354, EC 2.8.2.-
   keratan sulfate I biosynthesis, precursor 19 + PAPS → H+ + keratan sulfate I biosynthesis, precursor 20 + PAP  (Golgi apparatus)
   Genes: CHST5 or CHST4 or CHST2 or CHST6

21. MAR07355
   keratan sulfate I biosynthesis, precursor 20 + UDP-galactose → H+ + keratan sulfate I biosynthesis, precursor 21 + UDP  (Golgi apparatus)
   Genes: B4GALT1 or B4GALT2 or B4GALT5 or B4GALT3

22. MAR07356
   keratan sulfate I biosynthesis, precursor 21 + UDP-N-acetylglucosamine → H+ + keratan sulfate I biosynthesis, precursor 22 + UDP  (Golgi apparatus)
   Genes: B3GNT7 or B3GNT2 or B4GAT1 or QTGAL or B3GNT4 or B3GNT8 or B3GNT3

23. MAR07357, EC 2.8.2.-
   keratan sulfate I biosynthesis, precursor 22 + PAPS → H+ + keratan sulfate I biosynthesis, precursor 23 + PAP  (Golgi apparatus)
   Genes: CHST5 or CHST4 or CHST2 or CHST6

24. MAR07358
   keratan sulfate I biosynthesis, precursor 23 + UDP-galactose → H+ + keratan sulfate I biosynthesis, precursor 24 + UDP  (Golgi apparatus)
   Genes: B4GALT1 or B4GALT2 or B4GALT5 or B4GALT3

25. MAR07359
   keratan sulfate I biosynthesis, precursor 24 + UDP-N-acetylglucosamine → H+ + keratan sulfate I biosynthesis, precursor 25 + UDP  (Golgi apparatus)
   Genes: B3GNT7 or B3GNT2 or B4GAT1 or QTGAL or B3GNT4 or B3GNT8 or B3GNT3

26. MAR07360, EC 2.8.2.-
   keratan sulfate I biosynthesis, precursor 25 + PAPS → H+ + keratan sulfate I biosynthesis, precursor 26 + PAP  (Golgi apparatus)
   Genes: CHST5 or CHST4 or CHST2 or CHST6

27. MAR07361
   keratan sulfate I biosynthesis, precursor 26 + UDP-galactose → H+ + keratan sulfate I biosynthesis, precursor 27 + UDP  (Golgi apparatus)
   Genes: B4GALT1 or B4GALT2 or B4GALT5 or B4GALT3

28. MAR07362
   keratan sulfate I biosynthesis, precursor 27 + UDP-N-acetylglucosamine → H+ + keratan sulfate I biosynthesis, precursor 28 + UDP  (Golgi apparatus)
   Genes: B3GNT7 or B3GNT2 or B4GAT1 or QTGAL or B3GNT4 or B3GNT8 or B3GNT3

29. MAR07363, EC 2.8.2.-
   keratan sulfate I biosynthesis, precursor 28 + PAPS → H+ + keratan sulfate I biosynthesis, precursor 29 + PAP  (Golgi apparatus)
   Genes: CHST5 or CHST4 or CHST2 or CHST6

30. MAR07364
   keratan sulfate I biosynthesis, precursor 29 + UDP-galactose → H+ + keratan sulfate I biosynthesis, precursor 30 + UDP  (Golgi apparatus)
   Genes: B4GALT1 or B4GALT2 or B4GALT5 or B4GALT3

31. MAR07365
   keratan sulfate I biosynthesis, precursor 30 + UDP-N-acetylglucosamine → H+ + keratan sulfate I biosynthesis, precursor 31 + UDP  (Golgi apparatus)
   Genes: B3GNT7 or B3GNT2 or B4GAT1 or QTGAL or B3GNT4 or B3GNT8 or B3GNT3

32. MAR07366, EC 2.8.2.-
   keratan sulfate I biosynthesis, precursor 31 + PAPS → H+ + keratan sulfate I biosynthesis, precursor 32 + PAP  (Golgi apparatus)
   Genes: CHST5 or CHST4 or CHST2 or CHST6

33. MAR07367
   keratan sulfate I biosynthesis, precursor 32 + UDP-galactose → H+ + keratan sulfate I biosynthesis, precursor 33 + UDP  (Golgi apparatus)
   Genes: B4GALT1 or B4GALT2 or B4GALT5 or B4GALT3

34. MAR07368
   keratan sulfate I biosynthesis, precursor 33 + UDP-N-acetylglucosamine → H+ + keratan sulfate I biosynthesis, precursor 34 + UDP  (Golgi apparatus)
   Genes: B3GNT7 or B3GNT2 or B4GAT1 or QTGAL or B3GNT4 or B3GNT8 or B3GNT3

35. MAR07369, EC 2.8.2.-
   keratan sulfate I biosynthesis, precursor 34 + PAPS → H+ + keratan sulfate I biosynthesis, precursor 35 + PAP  (Golgi apparatus)
   Genes: CHST5 or CHST4 or CHST2 or CHST6

36. MAR07370
   keratan sulfate I biosynthesis, precursor 35 + UDP-galactose → H+ + keratan sulfate I biosynthesis, precursor 36 + UDP  (Golgi apparatus)
   Genes: B4GALT1 or B4GALT2 or B4GALT5 or B4GALT3

37. MAR07371, EC 2.8.2.17, 2.8.2.21
   keratan sulfate I biosynthesis, precursor 36 + PAPS → H+ + keratan sulfate I + PAP  (Golgi apparatus)
   Genes: CHST3 or CHST7 or CHST1

38. MAR07442, EC 2.4.99.4
   CMP-N-acetylneuraminate + core 2 → CMP + H+ + keratan sulfate II biosynthesis, precursor 1  (Golgi apparatus)
   Genes: ST3GAL1 or ST3GAL4 or ST3GAL2

39. MAR07443
   keratan sulfate II biosynthesis, precursor 1 + UDP-galactose → H+ + keratan sulfate II biosynthesis, precursor 2 + UDP  (Golgi apparatus)
   Genes: B4GALT1 or B4GALT2 or B4GALT5 or B4GALT3

40. MAR07444
   keratan sulfate II biosynthesis, precursor 2 + UDP-N-acetylglucosamine → H+ + keratan sulfate II biosynthesis, precursor 3 + UDP  (Golgi apparatus)
   Genes: B3GNT7 or B3GNT2 or B4GAT1 or QTGAL or B3GNT4 or B3GNT8 or B3GNT3

41. MAR07445
   keratan sulfate II biosynthesis, precursor 3 + UDP-galactose → H+ + keratan sulfate II biosynthesis, precursor 4 + UDP  (Golgi apparatus)
   Genes: B4GALT1 or B4GALT2 or B4GALT5 or B4GALT3

42. MAR07446
   keratan sulfate II biosynthesis, precursor 4 + UDP-N-acetylglucosamine → H+ + keratan sulfate II biosynthesis, precursor 5 + UDP  (Golgi apparatus)
   Genes: B3GNT7 or B3GNT2 or B4GAT1 or QTGAL or B3GNT4 or B3GNT8 or B3GNT3

43. MAR07447, EC 2.8.2.-
   keratan sulfate II biosynthesis, precursor 5 + PAPS → H+ + keratan sulfate II biosynthesis, precursor 6 + PAP  (Golgi apparatus)
   Genes: CHST5 or CHST4 or CHST2 or CHST6

44. MAR07448
   keratan sulfate II biosynthesis, precursor 6 + UDP-galactose → H+ + keratan sulfate II biosynthesis, precursor 7 + UDP  (Golgi apparatus)
   Genes: B4GALT1 or B4GALT2 or B4GALT5 or B4GALT3

45. MAR07449
   keratan sulfate II biosynthesis, precursor 7 + UDP-N-acetylglucosamine → H+ + keratan sulfate II biosynthesis, precursor 8 + UDP  (Golgi apparatus)
   Genes: B3GNT7 or B3GNT2 or B4GAT1 or QTGAL or B3GNT4 or B3GNT8 or B3GNT3

46. MAR07450, EC 2.8.2.-
   keratan sulfate II biosynthesis, precursor 8 + PAPS → H+ + keratan sulfate II biosynthesis, precursor 9 + PAP  (Golgi apparatus)
   Genes: CHST5 or CHST4 or CHST2 or CHST6

47. MAR07451
   keratan sulfate II biosynthesis, precursor 9 + UDP-galactose → H+ + keratan sulfate II biosynthesis, precursor 10 + UDP  (Golgi apparatus)
   Genes: B4GALT1 or B4GALT2 or B4GALT5 or B4GALT3

48. MAR07452, EC 2.8.2.17, 2.8.2.21
   keratan sulfate II biosynthesis, precursor 10 + PAPS → H+ + keratan sulfate II (core 2-linked) + PAP  (Golgi apparatus)
   Genes: CHST3 or CHST7 or CHST1

49. MAR07471
   core 4 + 2 UDP-galactose → 2 H+ + keratan sulfate II (core 4-linked), biosynthesis, precursor 1 + 2 UDP  (Golgi apparatus)
   Genes: B4GALT1 or B4GALT2 or B4GALT5 or B4GALT3

50. MAR07472, EC 2.4.99.4
   CMP-N-acetylneuraminate + keratan sulfate II (core 4-linked), biosynthesis, precursor 1 → CMP + H+ + keratan sulfate II (core 4-linked), biosynthesis, precursor 2  (Golgi apparatus)
   Genes: ST3GAL1 or ST3GAL4 or ST3GAL2

51. MAR07473
   keratan sulfate II (core 4-linked), biosynthesis, precursor 2 + UDP-N-acetylglucosamine → H+ + keratan sulfate II (core 4-linked), biosynthesis, precursor 3 + UDP  (Golgi apparatus)
   Genes: B3GNT7 or B3GNT2 or B4GAT1 or QTGAL or B3GNT4 or B3GNT8 or B3GNT3

52. MAR07474
   keratan sulfate II (core 4-linked), biosynthesis, precursor 3 + UDP-galactose → H+ + keratan sulfate II (core 4-linked), biosynthesis, precursor 4 + UDP  (Golgi apparatus)
   Genes: B4GALT1 or B4GALT2 or B4GALT5 or B4GALT3

53. MAR07475
   keratan sulfate II (core 4-linked), biosynthesis, precursor 4 + UDP-N-acetylglucosamine → H+ + keratan sulfate II (core 4-linked), biosynthesis, precursor 5 + UDP  (Golgi apparatus)
   Genes: B3GNT7 or B3GNT2 or B4GAT1 or QTGAL or B3GNT4 or B3GNT8 or B3GNT3

54. MAR07476, EC 2.8.2.-
   keratan sulfate II (core 4-linked), biosynthesis, precursor 5 + PAPS → H+ + keratan sulfate II (core 4-linked), biosynthesis, precursor 6 + PAP  (Golgi apparatus)
   Genes: CHST5 or CHST4 or CHST2 or CHST6

55. MAR07477
   keratan sulfate II (core 4-linked), biosynthesis, precursor 6 + UDP-galactose → H+ + keratan sulfate II (core 4-linked), biosynthesis, precursor 7 + UDP  (Golgi apparatus)
   Genes: B4GALT1 or B4GALT2 or B4GALT5 or B4GALT3

56. MAR07478
   keratan sulfate II (core 4-linked), biosynthesis, precursor 7 + UDP-N-acetylglucosamine → H+ + keratan sulfate II (core 4-linked), biosynthesis, precursor 8 + UDP  (Golgi apparatus)
   Genes: B3GNT7 or B3GNT2 or B4GAT1 or QTGAL or B3GNT4 or B3GNT8 or B3GNT3

57. MAR07479, EC 2.8.2.-
   keratan sulfate II (core 4-linked), biosynthesis, precursor 8 + PAPS → H+ + keratan sulfate II (core 4-linked), biosynthesis, precursor 9 + PAP  (Golgi apparatus)
   Genes: CHST5 or CHST4 or CHST2 or CHST6

58. MAR07480
   keratan sulfate II (core 4-linked), biosynthesis, precursor 9 + UDP-galactose → H+ + keratan sulfate II (core 4-linked), biosynthesis, precursor 10 + UDP  (Golgi apparatus)
   Genes: B4GALT1 or B4GALT2 or B4GALT5 or B4GALT3

59. MAR07481, EC 2.8.2.17, 2.8.2.21
   keratan sulfate II (core 4-linked), biosynthesis, precursor 10 + PAPS → H+ + keratan sulfate II (core 4-linked) + PAP  (Golgi apparatus)
   Genes: CHST3 or CHST7 or CHST1

Genes: ST3GAL4, ST3GAL3, B3GNT7, B3GNT2, B4GAT1, QTGAL, B3GNT4, B3GNT8, B3GNT3, B4GALT1, B4GALT2, B4GALT5, B4GALT3, CHST5, CHST4, CHST2, CHST6, CHST3, CHST7, CHST1, ST3GAL1, ST3GAL2

Subsystem: Keratan sulfate biosynthesis